One subsystem of 2014_09_15_model (marichards/methanococcus), a genome-scale metabolic model of an organism or community that the file does not name: 9 reactions and 4 genes.
The model file names no subsystems; reactions are grouped by the subsystem or pathway that their identifiers have in BiGG, VMH, KEGG or MetaCyc, so a group may be only a fragment of its pathway.

- NADP + 5-Amino-6-5-phosphoribitylaminouracil <-> H + NADPH + 5-Amino-6-5-phosphoribosylaminouracil in the cytosol. 5-amino-6-(5-phosphoribitylamino)uracil:NADP+ 1'-oxidoreductase (EC 1.1.1.193), encoded by mmp1348.
- D-Ribulose5-phosphate -> H + Formate + 3-4-dihydroxy-2-butanone4-phosphate in the cytosol. 3,4-Dihydroxy-2-butanone 4-phosphate synthase (EC 4.1.99.12), encoded by mmp0183.
- 4-1-D-Ribitylamino-5-aminouracil + 3-4-dihydroxy-2-butanone4-phosphate <-> H + 2 H2O + Phosphate + 6-7-Dimethyl-8-1-D-ribityllumazine in the cytosol. 6,7-Dimethyl-8-(1-D-ribityl)lumazine:6,7-dimethyl-8-(1-D-ribityl) (EC 2.5.1.78), encoded by mmp0050.
- 2 6-7-Dimethyl-8-1-D-ribityllumazine -> 4-1-D-Ribitylamino-5-aminouracil + Riboflavin in the cytosol. 6,7-Dimethyl-8-(1-D-ribityl)lumazine:6,7-dimethyl-8-(1-D-ribityl) (EC 2.5.1.9), encoded by mmp0180.
- Riboflavin + ATP -> ADP + FMN in the cytosol. ATP:riboflavin 5'-phosphotransferase (EC 2.7.1.26), no gene assigned.
- ATP + FMN -> PPi + FAD in the cytosol. ATP:FMN adenylyltransferase (EC 2.7.7.2), no gene assigned.
- 3 H2O + GTP -> H + Formate + PPi + 2_5-Diamino-6-5'-phosphoribosylamino-4-pyrimidineone in the cytosol. GTP 7,8-8,9-dihydrolase (pyrophosphate-forming) (EC 3.5.4.25), encoded by mmp0183.
- H + H2O + 2_5-Diamino-6-5'-phosphoribosylamino-4-pyrimidineone -> NH3 + 5-Amino-6-5-phosphoribosylaminouracil in the cytosol. 2,5-Diamino-6-hydroxy-4-(5-phosphoribosylamino)-pyrimidine (EC 3.5.4.26), encoded by mmp1348.
- H2O + 5-Amino-6-5-phosphoribitylaminouracil -> H + Phosphate + 4-1-D-Ribitylamino-5-aminouracil in the cytosol. pyrimidine phosphatase (EC 3.1.3.-, 3.1.3.104), no gene assigned.

Subsystem: Riboflavin metabolism